Selenocompound metabolism in [Ruminococcus] sp. 2789STDY5608817 / [Eubacterium] sp. 2789STDY5834872 (metagenomic species pangenome msp_0655)
Subsystem of Gut microbiome atlas model msp_0655, a genome-scale metabolic model of [Ruminococcus] sp. 2789STDY5608817 / [Eubacterium] sp. 2789STDY5834872 (metagenomic species pangenome msp_0655). It holds 7 reactions.
The model file names no subsystems; reactions are grouped by the subsystem or pathway that their identifiers have in BiGG, VMH, KEGG or MetaCyc, so a group may be only a fragment of its pathway.

1. Selenomethionine methanethiol-lyase (deaminating) (rxn03263), EC 4.4.1.11
   H2O + Selenomethionine <=> NH3 + 2-Oxobutyrate + Methaneselenol  (cytosol)

2. O-Succinyl-L-homoserine succinate-lyase (adding cysteine) (rxn03383), EC 2.5.1.48
   Selenocysteine + O-Succinylhomoserine <=> Succinate + H+ + Selenocystathionine  (cytosol)

3. Selenocystathionine L-homocysteine-lyase (deaminating) (rxn03379), EC 4.4.1.8
   H2O + Selenocystathionine => NH3 + Pyruvate + Selenohomocysteine  (cytosol)

4. O-Phosphorylhomoserine succinate-lyase (adding cysteine) (rxn06820), EC 2.5.1.48
   Selenocysteine + O-Phosphorylhomoserine <=> Phosphate + H+ + Selenocystathionine  (cytosol)

5. Hydrogen selenide:NADP+ oxidoreductase (rxn11571), EC 1.8.1.-
   3 NADPH + 3 H+ + Selenite => 3 H2O + 3 NADP + Selenide  (cytosol)

6. ATP:selenide, water phosphotransferase (rxn02569), EC 2.7.9.3
   H2O + ATP + Selenide <=> Phosphate + AMP + 2 H+ + Selenophosphate  (cytosol)

7. selenocysteine synthase (rxn09244), EC 2.9.1.1
   2 H+ + Selenophosphate + L-Seryl-tRNA(Sec) <=> Phosphate + L-Selenocysteinyl-tRNA(Sec)  (cytosol)